Cardiolipin Biosynthesis CL(i-13:0/15:0/i-18:0/22:0) (SMP0680605)

Organism: Rattus norvegicus
Category: Metabolite Pathway / Metabolic
Propagated by homology from SMP0232892

Description
Cardiolipin (CL) is an important component of the inner mitochondrial membrane where it constitutes about 20% of the total lipid composition. It is essential for the optimal function of numerous enzymes that are involved in mitochondrial energy metabolism (Wikipedia). Cardiolipin biosynthesis occurs mainly in the mitochondria, but there also exists an alternative synthesis route for CDP-diacylglycerol that takes place in the endoplasmic reticulum. This second route may supplement this pathway. All membrane-localized enzymes are coloured dark green in the image. First, dihydroxyacetone phosphate (or glycerone phosphate) from glycolysis is used by the cytosolic enzyme glycerol-3-phosphate dehydrogenase [NAD(+)] to synthesize sn-glycerol 3-phosphate. Second, the mitochondrial outer membrane enzyme glycerol-3-phosphate acyltransferase esterifies an acyl-group to the sn-1 position of sn-glycerol 3-phosphate to form 1-acyl-sn-glycerol 3-phosphate (lysophosphatidic acid or LPA). Third, the enzyme 1-acyl-sn-glycerol-3-phosphate acyltransferase converts LPA into phosphatidic acid (PA or 1,2-diacyl-sn-glycerol 3-phosphate) by esterifying an acyl-group to the sn-2 position of the glycerol backbone. PA is then transferred to the inner mitochondrial membrane to continue cardiolipin synthesis. Fourth, magnesium-dependent phosphatidate cytidylyltransferase catalyzes the conversion of PA into CDP-diacylglycerol. Fifth, CDP-diacylglycerol--glycerol-3-phosphate 3-phosphatidyltransferase synthesizes phosphatidylglycerophosphate (PGP). Sixth, phosphatidylglycerophosphatase and protein-tyrosine phosphatase dephosphorylates PGP to form phosphatidylglycerol (PG). Last, cardiolipin synthase catalyzes the synthesis of cardiolipin by transferring a phosphatidyl group from a second CDP-diacylglycerol to PG. It requires a divalent metal cation cofactor.

References
PMID 15057822, PMID 22673903, PMID 15489334, PMID 15632090